Generated by homology with MetaCyc database (JunGeng/Microbiota-D3): folate transformations I
Organism: Oribacterium sinus F0268
6 reactions and 7 genes.

- L-serine + H4PteGlun <=> glycine + (-)CH2H4folate + H2O in the system. serine hydroxymethyltransferase;5,10-methylenetetrahydrofolate:glycine hydroxymethyltransferase (EC 2.1.2.1), encoded by WP_007156541.1.
- glycine + NAD+ + H4PteGlun <=> ammonium + CO2 + (-)CH2H4folate + NADH in the system. gcv system;glycine decarboxylase;glycine cleavage complex, encoded by WP_007158095.1 or WP_007158097.1 or WP_040649585.1.
- (-)CH2H4folate + NADH + H+ => 5-METHYL-THF-GLU-N + NAD+ in the system. 5,10-methylenetetrahydrofolate reductase;methylene tetrahydrofolate reductase (EC 1.5.1.20), encoded by WP_007157525.1.
- (-)CH2H4folate + NADP+ <=> 5-10-METHENYL-THF-GLU-N + NADPH in the system. NADP-dependent methylene tetrahydrofolate dehydrogenase;NADP+-dependent methylenetetrahydrofolate dehydrogenase;NADP-dependent methylenetetrahydrofolate dehydrogenase;5,10-methylenetetrahydrofolate:NADP+ oxidoreductase (EC 1.5.1.5), encoded by WP_007157845.1.
- 5-10-METHENYL-THF-GLU-N + H2O <=> FORMYL-THF-GLU-N + H+ in the system. methenyl tetrahydrofolate cyclohydrolase;methenyltetrahydrofolate cyclohydrolase;5,10-methenyltetrahydrofolate 5-hydrolase (decyclizing);5,10-methenyl-tetrahydropteroyl-[gamma-Glu] 5-hydrolase (decyclizing) (EC 3.5.4.9), encoded by WP_007157845.1.
- ATP + formate + H4PteGlun <=> ADP + FORMYL-THF-GLU-N + phosphate in the system. formate--tetrahydrofolate ligase;formate:tetrahydrofolate ligase;formyltetrahydrofolate synthetase;formate:tetrahydropteroylpolyglutamate ligase;formate-tetrahydrofolate ligase (EC 6.3.4.3), encoded by WP_007155916.1.

Genes: WP_007156541.1, WP_007158095.1, WP_007158097.1, WP_040649585.1, WP_007155916.1, WP_007157525.1, WP_007157845.1